AGORA2 Escherichia coli B str REL606: Valine, leucine, and isoleucine metabolism
Organism: Escherichia coli B str REL606
32 reactions and 37 genes.

1. acyl-CoA dehydrogenase (Isobutiryl-CoA), EC 1.3.8.1
   2 isobutyryl-CoA(4-) + O2 => 2 2-Methylprop-2-enoyl-CoA + 2 Water  (cytosol)
   Genes: ECB_RS01140
   MetaNetX MNXR428

2. (2S)-alpha-Leucine 2,3-aminomutase
   L-leucine <=> (3R)-beta-Leucine  (cytosol)
   Genes: ECB_RS11545

3. dihydroxy-acid dehydratase (2,3-dihydroxy-3-methylbutanoate), EC 4.2.1.9
   (R)-2,3-Dihydroxy-3-methylbutanoate => 3-methyl-2-oxobutanoate + Water  (cytosol)
   Genes: 413997.3.3829.peg
   MetaNetX MNXR68691

4. 3-methyl-2-oxobutanoate synthase, EC 2.3.3.13, 4.1.3.12
   3-Carboxy-3-hydroxy-4-methylpentanoate + Coenzyme A + proton <=> 3-methyl-2-oxobutanoate + Acetyl-CoA + Water  (cytosol)
   Genes: 413997.3.81.peg
   MetaNetX MNXR3135

5. Valine Transaminase, EC 2.6.1.42, 2.6.1.6
   2-Oxoglutarate + L-valine <=> 3-methyl-2-oxobutanoate + L-glutamate  (cytosol)
   Genes: 413997.3.3828_18.peg
   KEGG R01214; MetaNetX MNXR96230

6. Valine-pyruvate aminotransferase, reversible, EC 2.6.1.66
   Pyruvate + L-valine <=> 3-methyl-2-oxobutanoate + L-alanine  (cytosol)
   Genes: 413997.3.3595.peg
   MetaNetX MNXR5342

7. Isoleucine Transaminase, EC 2.6.1.42
   2-Oxoglutarate + L-isoleucine <=> 3-methyl-2-oxopentanoate + L-glutamate  (cytosol)
   Genes: 413997.3.3828_18.peg
   Rhea 24804; KEGG R02199; MetaNetX MNXR96228

8. 2-oxoisovalerate dehydrogenase (acylating; 3-methyl-2-oxopentanoate), EC 1.2.1.25
   3-methyl-2-oxopentanoate + Coenzyme A + Nicotinamide adenine dinucleotide => 2-methylbutanoyl-CoA(4-) + Carbon dioxide + Nicotinamide adenine dinucleotide - reduced  (cytosol)
   MetaNetX MNXR79602

9. (S)-2-methylbutanoyl-CoA:oxygen 2,3-oxidoreductase, EC 1.3.8.1
   2 2-methylbutanoyl-CoA(4-) + O2 => 2 2-methylcrotonoyl-CoA(4-) + 2 Water  (cytosol)
   Genes: ECB_RS01140
   MetaNetX MNXR79601

10. Leucine Transaminase, EC 2.6.1.42, 2.6.1.6, 2.6.1.67
   2-Oxoglutarate + L-leucine <=> 4-methyl-2-oxopentanoate + L-glutamate  (cytosol)
   Genes: 413997.3.3828_18.peg
   Rhea 18324; KEGG R01090; MetaNetX MNXR96229

11. 2-oxoisovalerate dehydrogenase (acylating; 4-methyl-2-oxopentaoate), EC 1.2.1.25
   4-methyl-2-oxopentanoate + Coenzyme A + Nicotinamide adenine dinucleotide <=> Carbon dioxide + Isovaleryl-CoA + Nicotinamide adenine dinucleotide - reduced  (cytosol)
   MetaNetX MNXR3955

12. 3 hydroxyisobutyrate dehydrogenase, EC 1.1.1.31
   3-hydroxy-2-methylpropanoate + Nicotinamide adenine dinucleotide => 2-methyl-3-oxopropanoate + proton + Nicotinamide adenine dinucleotide - reduced  (cytosol)
   Genes: ECB_RS19775 or ECB_RS11915
   MetaNetX MNXR2960

13. (2R,3S)-3-methylmalate:NAD+ oxidoreductase
   D-erythro-3-Methylmalate + Nicotinamide adenine dinucleotide => 2-Oxobutanoate + Carbon dioxide + Nicotinamide adenine dinucleotide - reduced  (cytosol)
   Genes: 413997.3.80.peg

14. (S)-2-Aceto-2-hydroxybutanoate pyruvate-lyase (carboxylating), EC 2.2.1.6
   2-Oxobutanoate + Hydroxy ethyl Thiamin diphosphate <=> (S)-2-Aceto-2-hydroxybutanoate + Thiamine diphosphate  (cytosol)
   Genes: 413997.3.3731_7.peg or 413997.3.3732_6.peg or 413997.3.3826_6.peg or 413997.3.3827_7.peg or 413997.3.84_6.peg or 413997.3.85_7.peg
   MetaNetX MNXR79679

15. (S)-2-Aceto-2-hydroxybutanoate isomerase, EC 1.1.1.86, 5.4.99.3
   (S)-2-Aceto-2-hydroxybutanoate <=> (R)-3-Hydroxy-3-methyl-2-oxopentanoate  (cytosol)
   Genes: (WP_000024939.1 or ECB_RS19325) or (ECB_RS19325 or WP_000024939.1)
   MetaNetX MNXR76597

16. (R)-2,3-Dihydroxy-3-methylpentanoate:NADP+ oxidoreductase, EC 1.1.1.86
   (R)-2,3-Dihydroxy-3-methylpentanoate + Nicotinamide adenine dinucleotide phosphate <=> (R)-3-Hydroxy-3-methyl-2-oxopentanoate + proton + Nicotinamide adenine dinucleotide phosphate - reduced  (cytosol)
   Genes: (ECB_RS19325 or WP_000024939.1) or (ECB_RS19325 or WP_000024939.1)
   MetaNetX MNXR83171

17. ketol-acid reductoisomerase (2-Acetolactate), EC 1.1.1.86
   (S)-2-Aceto-2-hydroxybutanoate + proton + Nicotinamide adenine dinucleotide phosphate - reduced <=> (R)-2,3-Dihydroxy-3-methylpentanoate + Nicotinamide adenine dinucleotide phosphate  (cytosol)
   Genes: 413997.3.3832.peg

18. Dihydroxy-acid dehydratase (2,3-dihydroxy-3-methylpentanoate), EC 4.2.1.9
   (R)-2,3-Dihydroxy-3-methylpentanoate => 3-methyl-2-oxopentanoate + Water  (cytosol)
   Genes: 413997.3.3829.peg
   MetaNetX MNXR79704

19. pyruvatethiamin diphosphate acetaldehydetransferase, EC 2.2.1.6
   proton + Pyruvate + Thiamine diphosphate => Carbon dioxide + Hydroxy ethyl Thiamin diphosphate  (cytosol)
   Genes: ((ECB_RS19295 or ECB_RS00410 or ECB_RS18785) and (ECB_RS18780 or ECB_RS19300 or ECB_RS00415 or WP_001300383.1)) or (WP_000003829.1 or ECB_RS00595) or WP_000751614.1
   MetaNetX MNXR73600

20. 2-Acetolactate pyruvate-lyase (carboxylating), EC 2.2.1.6
   (S)-2-Acetolactate + Thiamine diphosphate <=> Hydroxy ethyl Thiamin diphosphate + Pyruvate  (cytosol)
   Genes: 413997.3.3731_7.peg or 413997.3.3732_6.peg or 413997.3.3826_6.peg or 413997.3.3827_7.peg or 413997.3.84_6.peg or 413997.3.85_7.peg
   MetaNetX MNXR70454

21. acetolactate synthase, EC 2.2.1.6
   proton + 2 Pyruvate => (S)-2-Acetolactate + Carbon dioxide  (cytosol)
   Genes: WP_000751614.1
   MetaNetX MNXR68259

22. (S)-2-Acetolactate isomerase, EC 5.4.99.3, 1.1.1.86
   (S)-2-Acetolactate <=> 2-Oxo-3-hydroxyisovalerate  (cytosol)
   Genes: 413997.3.3832.peg
   MetaNetX MNXR74397

23. ketol-acid reductoisomerase (2,3-dihydroxy-3-methylbutanoate), EC 1.1.1.86
   (R)-2,3-Dihydroxy-3-methylbutanoate + Nicotinamide adenine dinucleotide phosphate <=> 2-Oxo-3-hydroxyisovalerate + proton + Nicotinamide adenine dinucleotide phosphate - reduced  (cytosol)
   Genes: 413997.3.3832.peg
   MetaNetX MNXR74267

24. ketol-acid reductoisomerase (2,3-dihydroxy-3-methylbutanoate), EC 1.1.1.86
   (R)-2,3-Dihydroxy-3-methylbutanoate + Nicotinamide adenine dinucleotide phosphate <=> (S)-2-Acetolactate + proton + Nicotinamide adenine dinucleotide phosphate - reduced  (cytosol)
   Genes: 413997.3.3832.peg
   MetaNetX MNXR69294

25. Lipoamide synthase, EC 1.2.4.1
   S-Acetyldihydrolipoamide + Thiamine diphosphate => Hydroxy ethyl Thiamin diphosphate + lipoamide  (cytosol)
   Genes: WP_000003829.1 or ECB_RS00595
   MetaNetX MNXR79609

26. 3-isopropylmalate dehydrogenase (EC 1.1.1.85)
   3-Carboxy-2-hydroxy-4-methylpentanoate + Nicotinamide adenine dinucleotide <=> 3-Carboxy-4-methyl-2-oxopentanoate + proton + Nicotinamide adenine dinucleotide - reduced  (cytosol)
   Genes: 413997.3.80.peg
   MetaNetX MNXR3132

27. 2-Oxo-4-methyl-3-carboxypentanoate decarboxylation, EC 1.1.1.85
   3-Carboxy-4-methyl-2-oxopentanoate + proton => 4-methyl-2-oxopentanoate + Carbon dioxide  (cytosol)
   MetaNetX MNXR3962

28. 3-isopropylmalate dehydratase, EC 4.2.1.33
   3-Carboxy-2-hydroxy-4-methylpentanoate <=> 2-Isopropylmaleate + Water  (cytosol)
   Genes: 413997.3.78_16.peg or 413997.3.79_15.peg
   MetaNetX MNXR3134

29. 2-isopropylmalate hydratase, EC 4.2.1.33
   2-Isopropylmaleate + Water <=> 3-Carboxy-3-hydroxy-4-methylpentanoate  (cytosol)
   Genes: 413997.3.78_16.peg or 413997.3.79_15.peg
   MetaNetX MNXR3133

30. 2-Methylacetyl-CoA thiolase, EC 2.3.1.16
   2-methylacetoacetyl-CoA(4-) + Coenzyme A => Acetyl-CoA + Propanoyl-CoA  (cytosol)
   Genes: WP_000531952.1 or ECB_RS11335 or ECB_RS11920 or ECB_RS19770 or WP_000438708.1
   MetaNetX MNXR342

31. Methylmalonyl Coenzyme A Decarboxylase, EC 4.1.1.9
   proton + (S)-methylmalonyl-CoA(5-) => Carbon dioxide + Propanoyl-CoA  (cytosol)
   Genes: ECB_RS14540 or WP_000122080.1
   MetaNetX MNXR74464

32. (2R,3S)-2-methylmalyl-CoA hydro-lyase (2-methylfumaryl-CoA-forming)
   L-erythro-3-Methylmalyl-CoA <=> Water + proton + Mesaconyl-CoA  (cytosol)
   Genes: ECB_RS19775 or ECB_RS11915

Genes: ECB_RS19325, WP_000024939.1, 413997.3.81.peg, 413997.3.3731_7.peg, 413997.3.3732_6.peg, 413997.3.3826_6.peg, 413997.3.3827_7.peg, 413997.3.84_6.peg, 413997.3.85_7.peg, WP_000751614.1, ECB_RS19295, ECB_RS00410, ECB_RS18785, ECB_RS18780, ECB_RS19300, ECB_RS00415, WP_001300383.1, WP_000003829.1, ECB_RS00595, ECB_RS01140, 413997.3.3832.peg, ECB_RS11545, 413997.3.3829.peg, ECB_RS19775, ECB_RS11915, 413997.3.3828_18.peg, 413997.3.80.peg, 413997.3.78_16.peg, 413997.3.79_15.peg, WP_000531952.1, ECB_RS11335, ECB_RS11920, ECB_RS19770, WP_000438708.1, ECB_RS14540, WP_000122080.1, 413997.3.3595.peg